Peptide metabolism in Pseudomonas stutzeri XLDN R
Subsystem of AGORA2 Pseudomonas stutzeri XLDN R, a genome-scale metabolic model of Pseudomonas stutzeri XLDN R, version 2.01. It holds 18 reactions and 3 genes.
Reactions are grouped by the subsystem they have in other AGORA2 strains.

1. Hydrolysis of L-alanyl-L-aspartate, EC 3.4.11.23
   L-alanyl-L-aspartate + H2O <=> L-alanine + L-aspartate  (cytoplasm)
   Genes: A598_RS0106100 or A598_RS0121455 or A598_RS0111270
   MetaNetX MNXR63966

2. Hydrolysis of L-alanyl-L-glutamine, EC 3.4.11.23
   L-alanyl-L-glutamine + H2O <=> L-alanine + L-glutamine  (cytoplasm)
   Genes: A598_RS0106100 or A598_RS0121455 or A598_RS0111270
   MetaNetX MNXR63967

3. Hydrolysis of L-alanyl-L-glutamate, EC 3.4.11.23
   L-alanyl-L-glutamate + H2O <=> L-alanine + L-glutamate  (cytoplasm)
   Genes: A598_RS0106100 or A598_RS0121455 or A598_RS0111270
   MetaNetX MNXR46338

4. Hydrolysis of L-alanylglycine, EC 3.4.11.23
   L-alanylglycine + H2O <=> L-alanine + Glycine  (cytoplasm)
   Genes: A598_RS0106100 or A598_RS0121455 or A598_RS0111270
   MetaNetX MNXR63968

5. Hydrolysis of L-alanyl-L-histidine, EC 3.4.11.23
   L-alanyl-L-histidine + H2O <=> L-alanine + L-histidine  (cytoplasm)
   Genes: A598_RS0106100 or A598_RS0121455 or A598_RS0111270
   MetaNetX MNXR63969

6. Hydrolysis of L-alanyl-L-leucine, EC 3.4.11.23
   L-alanyl-L-leucine + H2O <=> L-alanine + L-leucine  (cytoplasm)
   Genes: A598_RS0106100 or A598_RS0121455 or A598_RS0111270
   MetaNetX MNXR14387

7. Hydrolysis of L-alanyl-L-threonine, EC 3.4.11.23
   L-alanyl-L-threonine + H2O <=> L-alanine + L-threonine  (cytoplasm)
   Genes: A598_RS0106100 or A598_RS0121455 or A598_RS0111270
   MetaNetX MNXR80879

8. Hydrolysis of L-methionyl-L-alanine, EC 3.4.11.23
   H2O + L-methionyl-L-alanine <=> L-alanine + L-methionine  (cytoplasm)
   Genes: A598_RS0106100 or A598_RS0121455 or A598_RS0111270
   MetaNetX MNXR80876

9. Hydrolysis of Glycyl-L-methionine, EC 3.4.11.23
   Glycyl-L-methionine + H2O <=> Glycine + L-methionine  (cytoplasm)
   Genes: A598_RS0106100 or A598_RS0121455 or A598_RS0111270
   MetaNetX MNXR63965

10. Hydrolysis of Glycyl-L-asparagine, EC 3.4.11.23
   Glycyl-L-asparagine + H2O <=> L-asparagine + Glycine  (cytoplasm)
   Genes: A598_RS0106100 or A598_RS0121455 or A598_RS0111270
   MetaNetX MNXR63971

11. Hydrolysis of Glycyl-L-aspartate, EC 3.4.11.23
   Glycyl-L-aspartate + H2O <=> L-aspartate + Glycine  (cytoplasm)
   Genes: A598_RS0106100 or A598_RS0121455 or A598_RS0111270
   MetaNetX MNXR63975

12. Hydrolysis of Glycyl-L-glutamine, EC 3.4.11.23
   Glycyl-L-glutamine + H2O <=> L-glutamine + Glycine  (cytoplasm)
   Genes: A598_RS0106100 or A598_RS0121455 or A598_RS0111270
   MetaNetX MNXR63972

13. Hydrolysis of Glycyl-L-glutamate, EC 3.4.11.23
   Glycyl-L-glutamate + H2O <=> L-glutamate + Glycine  (cytoplasm)
   Genes: A598_RS0106100 or A598_RS0121455 or A598_RS0111270
   MetaNetX MNXR63973

14. Hydrolysis of Glycylleucine, EC 3.4.11.2
   Glycylleucine + H2O <=> Glycine + L-leucine  (cytoplasm)
   Genes: A598_RS0106100 or A598_RS0121455 or A598_RS0111270
   MetaNetX MNXR100349

15. Hydrolysis of Glycylphenylalanine, EC 3.4.11.2
   Glycylphenylalanine + H2O <=> Glycine + L-phenylalanine  (cytoplasm)
   Genes: A598_RS0106100 or A598_RS0121455 or A598_RS0111270
   MetaNetX MNXR100357

16. Hydrolysis of Prolylglycine, EC 3.4.13.18
   Glycylproline + H2O <=> Glycine + L-proline  (cytoplasm)
   Genes: A598_RS0106100 or A598_RS0121455 or A598_RS0111270
   MetaNetX MNXR100360

17. Hydrolysis of Glycyl-L-tyrosine, EC 3.4.11.23
   Glycyl-L-tyrosine + H2O <=> Glycine + L-tyrosine  (cytoplasm)
   Genes: A598_RS0106100 or A598_RS0121455 or A598_RS0111270
   MetaNetX MNXR29607

18. Gly-Cys aminopeptidase
   Gly-Cys + H2O => L-cysteine + Glycine  (cytoplasm)
   Genes: A598_RS0106100 or A598_RS0121455 or A598_RS0111270
   MetaNetX MNXR29604

Genes: A598_RS0106100, A598_RS0121455, A598_RS0111270